EMBL GEMs Enorma massiliensis phI: Transport, extracellular
Organism: Enorma massiliensis phI
19 reactions and 6 genes.
The model file names no subsystems; reactions are grouped by the subsystem or pathway that their identifiers have in BiGG, VMH, KEGG or MetaCyc, so a group may be only a fragment of its pathway.

reaction | equation | compartment | EC | gene rule | PMID
Acetaldehyde reversible transport | Acetaldehyde [extracellular space] <-> Acetaldehyde [cytosol] | several | - | none (spontaneous) | -
Alanine-Sodium symporter | L-Alanine [extracellular space] + Sodium [extracellular space] -> L-Alanine [cytosol] + Sodium [cytosol] | several | - | WP_035101913.1 | -
D arabinose reversible transport | D Arabinose [extracellular space] <-> D Arabinose [cytosol] | several | - | - | -
Butyrate transport via proton symport, reversible | Butyrate (n-C4:0) [extracellular space] + H+ [extracellular space] <-> Butyrate (n-C4:0) [cytosol] + H+ [cytosol] | several | - | - | -
Benzoate transport (diffusion) | Benzoate [extracellular space] <-> Benzoate [cytosol] | several | - | none (spontaneous) | -
CO2 transporter via diffusion | CO2 [extracellular space] <-> CO2 [cytosol] | several | - | none (spontaneous) | -
Deoxyadenosine transport in via proton symport | Deoxyadenosine [extracellular space] + H+ [extracellular space] -> Deoxyadenosine [cytosol] + H+ [cytosol] | several | - | - | -
M-diaminopimelic acid ABC transport | ATP [cytosol] + H2O [cytosol] + Meso-2,6-Diaminoheptanedioate [extracellular space] -> Meso-2,6-Diaminoheptanedioate [cytosol] + ADP [cytosol] + H+ [cytosol] + Phosphate [cytosol] | several | - | - | -
Deoxycytidine transport in via proton symport | Deoxycytidine [extracellular space] + H+ [extracellular space] -> Deoxycytidine [cytosol] + H+ [cytosol] | several | - | - | -
Ethanolamine transport via diffusion  extracellular | Ethanolamine [extracellular space] <-> Ethanolamine [cytosol] | several | - | - | -
H2O transport via diffusion | H2O [extracellular space] <-> H2O [cytosol] | several | - | WP_035101306.1 (can also be spontaneous) | -
H2St | Hydrogen sulfide [extracellular space] <-> Hydrogen sulfide [cytosol] | several | - | none (spontaneous) | -
Potassium reversible transport  via proton symport | H+ [extracellular space] + Potassium [extracellular space] -> H+ [cytosol] + Potassium [cytosol] | several | - | HGEM_RS00570 [WP_019127450_1] | -
Melibiose transport in via symport | H+ [extracellular space] + Melibiose [extracellular space] -> H+ [cytosol] + Melibiose [cytosol] | several | - | - | -
Sodium proton antiporter  HNA is 11 | Sodium [cytosol] + H+ [extracellular space] -> H+ [cytosol] + Sodium [extracellular space] | several | - | WP_081580877.1 | -
Ammonia reversible transport | Ammonium [extracellular space] <-> Ammonium [cytosol] | several | - | HGEM_RS08035 [WP_035101612_1] (can also be spontaneous) | -
O2 transport  diffusion | O2 [extracellular space] <-> O2 [cytosol] | several | - | none (spontaneous) | -
Phosphate reversible transport via symport | H+ [extracellular space] + Phosphate [extracellular space] <-> H+ [cytosol] + Phosphate [cytosol] | several | - | HGEM_RS04305 [WP_019128182_1] | -
Succinate transport out via proton antiport | Succinate [cytosol] + H+ [extracellular space] -> H+ [cytosol] + Succinate [extracellular space] | several | - | - | -